One subsystem of AGORA2 Enterococcus faecium UAA1433, a genome-scale metabolic model of Enterococcus faecium UAA1433, version 2.01: 12 reactions and 19 genes.

1. S-adenosylhomocysteine nucleosidase reversible, EC 3.2.2.9
   S-Adenosyl-L-homocysteine + H2O <-> Adenine + S-Ribosyl-L-homocysteine  (cytosol)
   Genes: UA5_RS09160 and UA5_RS09160
   MetaNetX MNXR579

2. S-ribosylhomocysteine cleavage enzyme, EC 4.4.1.21
   S-Ribosyl-L-homocysteine -> 4,5-dihydroxy-2,3-pentanedione + L-homocysteine  (cytosol)
   Genes: UA5_RS08810
   MetaNetX MNXR4623

3. Cystathionine Beta-Synthase, EC 4.2.1.22
   L-homocysteine + L-serine -> L-cystathionine + H2O  (cytosol)
   Genes: 1158554.3.1000_8.peg or 1158554.3.1984_5.peg
   Rhea 10115; KEGG R01290; MetaNetX MNXR97019

4. Cystathionine G-Lyase, EC 4.4.1.1
   L-cystathionine + H2O -> 2-Oxobutanoate + L-cysteine + Ammonium  (cytosol)
   Genes: UA5_RS08815
   Rhea 14008; KEGG R01001; MetaNetX MNXR97012

5. Cysteine Desulfhydrase, EC 4.4.1.1
   L-cysteine + H2O -> Hydrogen sulfide + Ammonium + Pyruvate  (cytosol)
   Genes: UA5_RS08815 or UA5_RS07720
   MetaNetX MNXR82085

6. cysteine synthase, EC 2.5.1.47
   O-Acetyl-L-serine + Hydrogen sulfide -> Acetate + L-cysteine + H+  (cytosol)
   Genes: 1158554.3.1000_8.peg or 1158554.3.1984_5.peg
   MetaNetX MNXR30965

7. cysteine synthase (Thiosulfate), EC 2.5.1.47
   O-Acetyl-L-serine + Reduced thioredoxin + thiosulfate(2-) <-> Acetate + L-cysteine + H+ + Sulfite + Oxidized thioredoxin  (cytosol)
   Genes: UA5_RS13665
   MetaNetX MNXR82091

8. L-methionine-S-oxide reductase, reversible, EC 1.8.4.13, 1.8.4.14
   L-Methionine Sulfoxide + Reduced thioredoxin <-> H2O + L-methionine + Oxidized thioredoxin  (cytosol)
   Genes: UA5_RS01445 or UA5_RS07950 or UA5_RS05395 or UA5_RS01550
   MetaNetX MNXR83306

9. Methionine Adenosyltransferase, EC 2.5.1.6
   ATP + H2O + L-methionine -> S-Adenosyl-L-methionine + phosphate + Diphosphate  (cytosol)
   Genes: UA5_RS06105
   Rhea 21083; KEGG R00177; MetaNetX MNXR101407

10. 5 methyltetrahydropteroyltriglutamate homocysteine S methyltransferase, EC 2.1.1.14
   5 Methyltetrahydropteroyltri L glutamate + L-homocysteine -> L-methionine + Tetrahydropteroyltri L glutamate  (cytosol)
   Genes: 1158554.3.1231_20.peg or 1158554.3.1701_20.peg
   MetaNetX MNXR7613

11. Serine acetyltransferase (EC 2.3.1.30)
   Acetyl-CoA + L-serine -> O-Acetyl-L-serine + CoA  (cytosol)
   Genes: 1158554.3.1007_3.peg or 1158554.3.892_2.peg or 1158554.3.913_1.peg
   MetaNetX MNXR4808

12. L-Serine Ammonia-Lyase Ec:4.3.1.17
   L-serine -> Ammonium + Pyruvate  (cytosol)
   Genes: UA5_RS06850 and UA5_RS06845
   MetaNetX MNXR84190

Genes: UA5_RS09160, UA5_RS08815, UA5_RS07720, 1158554.3.1000_8.peg, 1158554.3.1984_5.peg, UA5_RS13665, UA5_RS06105, UA5_RS01445, UA5_RS07950, UA5_RS05395, UA5_RS01550, 1158554.3.1231_20.peg, 1158554.3.1701_20.peg, UA5_RS08810, 1158554.3.1007_3.peg, 1158554.3.892_2.peg, 1158554.3.913_1.peg, UA5_RS06850, UA5_RS06845

Subsystem: Methionine and cysteine metabolism